FATTY ACID METABOLISM in an organism or community that the file does not name (part 8 of 8)
Subsystem of AUG15_reduced_model_CF_WT_P4_Bio141 (LewisLabUCSD/iCHO3K), a genome-scale metabolic model of an organism or community that the file does not name. It holds 1213 reactions and 123 genes.

reaction | equation | compartment | EC | gene rule | PMID
HMR_3222: Medium-Chain Acyl Coenzyme A Dehydrogenase | flavin adenine dinucleotide oxidized + 11z-eicosenoyl coenzyme a => flavin adenine dinucleotide reduced + trans,cis-2,11-eicosadienoyl coenzyme a | mitochondrion | - | Acadvl or Acadl or Acadm or Acad9 | -
HMR_3223: Enoyl Coenzyme A Hydratase | h2o + trans,cis-2,11-eicosadienoyl coenzyme a => 3(s)-hydroxy-11-cis-eicosenoyl coenzyme a | mitochondrion | - | Hadha or Echs1 | -
HMR_3224: 3-Hydroxyacyl Coenzyme A Dehydrogenase | nicotinamide adenine dinucleotide + 3(s)-hydroxy-11-cis-eicosenoyl coenzyme a => proton + nicotinamide adenine dinucleotide - reduced + (11Z)-3-oxoicosa-11-enoyl-CoA | mitochondrion | - | Hsd17b10 or Hadha or Hadh | -
HMR_3225: Acetyl Coenzyme A C-Acyltransferase | coenzyme a + (11Z)-3-oxoicosa-11-enoyl-CoA => acetyl-coa + octadecenoyl-coa (n-c18:1coa) | mitochondrion | - | Hadha or Hadhb or Acaa2 | -
HMR_3240: Medium-Chain Acyl Coenzyme A Dehydrogenase | flavin adenine dinucleotide oxidized + 13z-eicosenoyl coenzyme a => flavin adenine dinucleotide reduced + trans,cis-2,13-eicosadienoyl coenzyme a | mitochondrion | - | Acadvl or Acadl or Acadm or Acad9 | -
HMR_3241: Enoyl Coenzyme A Hydratase | h2o + trans,cis-2,13-eicosadienoyl coenzyme a => 3(s)-hydroxy-13-cis-eicosenoyl coenzyme a | mitochondrion | - | Hadha or Echs1 | -
HMR_3242: 3-Hydroxyacyl Coenzyme A Dehydrogenase | nicotinamide adenine dinucleotide + 3(s)-hydroxy-13-cis-eicosenoyl coenzyme a => proton + nicotinamide adenine dinucleotide - reduced + (13Z)-3-oxoicosenoyl-CoA(4-) | mitochondrion | - | Hsd17b10 or Hadha or Hadh | -
HMR_3243: Acetyl Coenzyme A C-Acyltransferase | coenzyme a + (13Z)-3-oxoicosenoyl-CoA(4-) => acetyl-coa + cis-vaccenoyl CoA | mitochondrion | - | Hadha or Hadhb or Acaa2 | -
HMR_3326: Acyl Coenzyme A Oxidase | o2 + 17z-hexacosenoyl coenzyme a => hydrogen peroxide + trans,cis-2,17-hexacosadienoyl coenzyme a | peroxisome | - | Acox3 or Acox1 | -
HMR_3327: Enoyl Coenzyme A Hydratase | h2o + trans,cis-2,17-hexacosadienoyl coenzyme a => 3(s)-hydroxy-hexacosenoyl coenzyme a | peroxisome | - | Ehhadh | -
HMR_3328: 3-Hydroxyacyl Coenzyme A Dehydrogenase | nicotinamide adenine dinucleotide + 3(s)-hydroxy-hexacosenoyl coenzyme a => proton + nicotinamide adenine dinucleotide - reduced + 3-oxo-hexacosenoyl coenzyme a | peroxisome | - | Ehhadh or Hsd17b4 | -
HMR_3329: Acetyl Coenzyme A C-Acyltransferase | coenzyme a + 3-oxo-hexacosenoyl coenzyme a => acetyl-coa + nervonyl coenzyme a | peroxisome | - | LOC100754813 or Myo5b | -
ACOATE241p: peroxisomal acyl-CoA thioesterase (C24:1) | h2o + nervonyl coenzyme a => proton + coenzyme a + nervonate; cis-15-tetracosenoate | peroxisome | - | Them5 or LOC100773433 | -
FACOAL241x: fatty-acid--CoA ligase (n-C24:1) | coenzyme a + atp c10h12n5o13p3 + nervonate; cis-15-tetracosenoate => diphosphate + amp c10h12n5o7p + nervonyl coenzyme a | peroxisome | - | Slc27a1 or Slc27a2 or Slc27a3 or Slc27a4 or Slc27a5 or Slc27a6 | -
HMR_3330: acyl-CoA oxidase (n-9,C24:1) | o2 + nervonyl coenzyme a => hydrogen peroxide + trans,cis-2,15-tetracosadienoyl-coa | peroxisome | - | Acox1 | -
3HAD241n9p: 3-hydroxyacyl-CoA dehydratase (n-9,C24:1) | h2o + trans,cis-2,15-tetracosadienoyl-coa <=> (3R,15Z)-3-hydroxytetracosenoyl-CoA(4-) | peroxisome | - | Hsd17b4 or Ehhadh | -
3HDH241n9p: 3-hydroxyacyl-CoA dehydrogenase (n-9,C24:1) | nicotinamide adenine dinucleotide + (3R,15Z)-3-hydroxytetracosenoyl-CoA(4-) => proton + nicotinamide adenine dinucleotide - reduced + 3-oxo-docosa-7,10,13,16-all-cis-tetraenoyl-coa | peroxisome | - | Hsd17b4 or Ehhadh | -
ACACT241n9p: acetyl-CoA C-acyltransferase (n-9,C24:1) | coenzyme a + 3-oxo-docosa-7,10,13,16-all-cis-tetraenoyl-coa => acetyl-coa + Docosenoyl-CoA | peroxisome | - | LOC100754813 or LOC100753943 | -
HMR_3356: Acyl Coenzyme A Oxidase | o2 + 13z-eicosenoyl coenzyme a => hydrogen peroxide + trans,cis-2,13-eicosadienoyl coenzyme a | peroxisome | - | Acox3 or Acox1 | -
HMR_3357: Enoyl Coenzyme A Hydratase | h2o + trans,cis-2,13-eicosadienoyl coenzyme a => 3(s)-hydroxy-13-cis-eicosenoyl coenzyme a | peroxisome | - | Ehhadh | -
HMR_3358: 3-Hydroxyacyl Coenzyme A Dehydrogenase | nicotinamide adenine dinucleotide + 3(s)-hydroxy-13-cis-eicosenoyl coenzyme a => proton + nicotinamide adenine dinucleotide - reduced + (13Z)-3-oxoicosenoyl-CoA(4-) | peroxisome | - | Hsd17b4 or Ehhadh | -
HMR_3359: Acetyl Coenzyme A C-Acyltransferase | coenzyme a + (13Z)-3-oxoicosenoyl-CoA(4-) => acetyl-coa + cis-vaccenoyl CoA | peroxisome | - | LOC100754813 | -
HMR_3398: Enoyl Coenzyme A Hydratase | 6 h2o + 6 coenzyme a + 6 nicotinamide adenine dinucleotide + 5 flavin adenine dinucleotide oxidized + 9e-tetradecenoyl coenzyme a => 7 acetyl-coa + 6 proton + 6 nicotinamide adenine dinucleotide - reduced + 5 flavin adenine dinucleotide reduced | mitochondrion | - | Hsd17b10 or Acadvl or Acadl or Acadm or Echs1 or Hadhb or Acaa2 or Acad9 | -
HMR_3406: Enoyl Coenzyme A Hydratase | 8 h2o + 8 coenzyme a + 8 nicotinamide adenine dinucleotide + 7 flavin adenine dinucleotide oxidized + 13z-octadecenoyl coenzyme a => 9 acetyl-coa + 8 proton + 8 nicotinamide adenine dinucleotide - reduced + 7 flavin adenine dinucleotide reduced | mitochondrion | - | Hsd17b10 or Acadvl or Acadl or Acadm or Echs1 or Hadhb or Acaa2 or Acad9 | -
HMR_3407: Enoyl Coenzyme A Hydratase | 8 h2o + 8 coenzyme a + 8 nicotinamide adenine dinucleotide + 7 flavin adenine dinucleotide oxidized + 9e-octadecenoic acid => 9 acetyl-coa + 8 proton + 8 nicotinamide adenine dinucleotide - reduced + 7 flavin adenine dinucleotide reduced | mitochondrion | - | Hsd17b10 or Acadvl or Acadl or Acadm or Echs1 or Hadhb or Acaa2 or Acad9 | -
HMR_3408: Enoyl Coenzyme A Hydratase | 8 h2o + 8 coenzyme a + 8 nicotinamide adenine dinucleotide + 7 flavin adenine dinucleotide oxidized + (7Z)-octadecenoyl-CoA => 9 acetyl-coa + 8 proton + 8 nicotinamide adenine dinucleotide - reduced + 7 flavin adenine dinucleotide reduced | mitochondrion | - | Hsd17b10 or Acadvl or Acadl or Acadm or Echs1 or Hadhb or Acaa2 or Acad9 | -
HMR_3411: Enoyl Coenzyme A Hydratase | 9 h2o + 9 coenzyme a + 9 nicotinamide adenine dinucleotide + 8 flavin adenine dinucleotide oxidized + 9z-eicosenoyl coenzyme a => 10 acetyl-coa + 9 proton + 9 nicotinamide adenine dinucleotide - reduced + 8 flavin adenine dinucleotide reduced | mitochondrion | - | Hsd17b10 or Acadvl or Acadl or Acadm or Echs1 or Hadhb or Acaa2 or Acad9 | -
HMR_3413: Enoyl Coenzyme A Hydratase | 9 h2o + 9 coenzyme a + 9 nicotinamide adenine dinucleotide + 7 flavin adenine dinucleotide oxidized + 8z,11z-eicosadienoyl coenzyme a => 10 acetyl-coa + 9 proton + 9 nicotinamide adenine dinucleotide - reduced + 7 flavin adenine dinucleotide reduced | mitochondrion | - | Hsd17b10 or Acadvl or Acadl or Acadm or Echs1 or Hadhb or Acaa2 or Acad9 | -
HMR_3414: Enoyl Coenzyme A Hydratase | 9 h2o + 9 coenzyme a + 9 nicotinamide adenine dinucleotide + 6 flavin adenine dinucleotide oxidized + 5z,8z,11z-eicosatrienoyl coenzyme a => 10 acetyl-coa + 9 proton + 9 nicotinamide adenine dinucleotide - reduced + 6 flavin adenine dinucleotide reduced | mitochondrion | - | Hsd17b10 or Acadvl or Acadl or Acadm or Echs1 or Hadhb or Acaa2 or Acad9 | -
HMR_3416: Enoyl Coenzyme A Hydratase | 10 h2o + 10 coenzyme a + 10 nicotinamide adenine dinucleotide + 9 flavin adenine dinucleotide oxidized + 11z-docosenoyl coenzyme a => 11 acetyl-coa + 10 proton + 10 nicotinamide adenine dinucleotide - reduced + 9 flavin adenine dinucleotide reduced | mitochondrion | - | Hsd17b10 or Acadvl or Acadl or Acadm or Echs1 or Hadhb or Acaa2 or Acad9 | -
HMR_3425: Enoyl Coenzyme A Hydratase | 10 h2o + 10 coenzyme a + 10 nicotinamide adenine dinucleotide + 7 flavin adenine dinucleotide oxidized + 10z,13z,16z-docosatrienoyl coenzyme a => 11 acetyl-coa + 10 proton + 10 nicotinamide adenine dinucleotide - reduced + 7 flavin adenine dinucleotide reduced | mitochondrion | - | Hsd17b10 or Acadvl or Acadl or Acadm or Echs1 or Hadhb or Acaa2 or Acad9 | -
HMR_3431: Enoyl Coenzyme A Hydratase | 9 h2o + 9 coenzyme a + 9 nicotinamide adenine dinucleotide + 6 flavin adenine dinucleotide oxidized + 11z,14z,17z-eicosatrienoyl coenzyme a => 10 acetyl-coa + 9 proton + 9 nicotinamide adenine dinucleotide - reduced + 6 flavin adenine dinucleotide reduced | mitochondrion | - | Hsd17b10 or Acadvl or Acadl or Acadm or Echs1 or Hadhb or Acaa2 or Acad9 | -
HMR_3432: Enoyl Coenzyme A Hydratase | 10 h2o + 10 coenzyme a + 10 nicotinamide adenine dinucleotide + 7 flavin adenine dinucleotide oxidized + 13z,16z,19z-docosatrienoyl coenzyme a => 11 acetyl-coa + 10 proton + 10 nicotinamide adenine dinucleotide - reduced + 7 flavin adenine dinucleotide reduced | mitochondrion | - | Hsd17b10 or Acadvl or Acadl or Acadm or Echs1 or Hadhb or Acaa2 or Acad9 | -
HMR_3433: Enoyl Coenzyme A Hydratase | 10 h2o + 10 coenzyme a + 10 nicotinamide adenine dinucleotide + 6 flavin adenine dinucleotide oxidized + 10z,13z,16z,19z-docosatetraenoyl coenzyme a => 11 acetyl-coa + 10 proton + 10 nicotinamide adenine dinucleotide - reduced + 6 flavin adenine dinucleotide reduced | mitochondrion | - | Hsd17b10 or Acadvl or Acadl or Acadm or Echs1 or Hadhb or Acaa2 or Acad9 | -
LPS2e: lipase, extracellular | h2o + Diacylglycerol => proton + rtotal c + monoacylglycerol 2 | extracellular space | - | Lipe | -
LPS3e: Acylglycerol Lipase, extracellular | h2o + monoacylglycerol 2 => proton + glycerol + r total 2 position | extracellular space | - | Lipe | -
OCDCEAOCDE9ECOA_r: EC:6.2.1.3 | coenzyme a + atp c10h12n5o13p3 + octadecenoate (n-c18:1) => amp c10h12n5o7p + diphosphate + 9-octadecenoyl-coa; cis-9-octadecenoyl-coa | endoplasmic reticulum | - | LOC100773414 or Slc27a6 or Slc27a3 or Slc27a4 or Acsl1 or Slc27a2 or Acsl3 | -
PCRNtm: transport into the mitochondria from cytosol (carnitine) | propionyl-carnitine [cytosol] => propionyl-carnitine [mitochondrion] | several | - | Slc25a20 | -
RE0578M: RE0578 | h2o + docosanoyl coenzyme a <=> coenzyme a + proton + behenate, docosanoate | mitochondrion | - | LOC100772859 or Acot7 | -
RE1522X: 3-hydroxyacyl-CoA dehydratase (n-6,C16:2) | h2o + trans,cis,cis-2,7,10-hexadecatrienoyl-coa <=> (3S)-3-Hydroxy-cis,cis-palmito-7,10-dienoyl-CoA | peroxisome | - | Hsd17b4 or Ehhadh | -
RE1525X: 3-hydroxyacyl-CoA dehydrogenase (n-6,C16:2) | nicotinamide adenine dinucleotide + (3S)-3-Hydroxy-cis,cis-palmito-7,10-dienoyl-CoA => proton + nicotinamide adenine dinucleotide - reduced + 3-oxo-(7Z,10Z)-hexadecadienoyl-CoA | peroxisome | - | Hsd17b4 or Ehhadh | -
RE1532X: acetyl-CoA C-acyltransferase (n-6,C16:2) | coenzyme a + 3-oxo-(7Z,10Z)-hexadecadienoyl-CoA => acetyl-coa + cis,cis-myristo-5,8-dienoyl coenzyme a | peroxisome | - | LOC100754813 or LOC100753943 | -
RE2624M: Alpha-Methylacyl Coenzyme A Racemase | 25(s)-trihydroxycoprostanoyl coenzyme a <=> (25r)-3alpha,7alpha,12alpha-trihydroxy-5beta-cholestan-26-oyl coenzyme a | mitochondrion | - | LOC100758278 | -
RE2624X: Alpha-Methylacyl Coenzyme A Racemase | 25(s)-trihydroxycoprostanoyl coenzyme a <=> 3alpha,7alpha,12alpha-trihydroxy-5beta-cholestanoyl-coa | peroxisome | - | LOC100758278 | -
RE2986X: 3-hydroxyacyl-CoA dehydratase (n-6,C20:3) | h2o + (2E,8Z,11Z,14Z)-icosatetraenoyl-CoA(4-) <=> 3(s)-hydroxy-dihomo-gama-linolenoyl coenzyme a | peroxisome | - | Ehhadh | -
RE2987X: 3-hydroxyacyl-CoA dehydrogenase (n-6,C20:3) | nicotinamide adenine dinucleotide + 3(s)-hydroxy-dihomo-gama-linolenoyl coenzyme a => proton + nicotinamide adenine dinucleotide - reduced + 3-oxo-dihomo-gama-linolenoyl-coa | peroxisome | - | Hsd17b4 or Ehhadh | -
RE2988X: acetyl-CoA C-acyltransferase (n-6,C20:3) | coenzyme a + 3-oxo-dihomo-gama-linolenoyl-coa => acetyl-coa + gamma-linolenoyl-coa | peroxisome | - | LOC100754813 or LOC100753943 or Scp2 | -
ACOAD183n6p: acyl-CoA oxidase (n-6,C18:3) | o2 + gamma-linolenoyl-coa => hydrogen peroxide + (2Z,6Z,9Z,12Z)-octadecatetraenoyl-CoA | peroxisome | - | Acox1 | -
ACOATE1831p: peroxisomal acyl-CoA thioesterase (C18:31) | h2o + gamma-linolenoyl-coa => proton + coenzyme a + gamma-linolenate | peroxisome | - | Them5 or LOC100773433 | -
FACOAL1831x: fatty-acid--CoA ligase (n-C18:31) | coenzyme a + atp c10h12n5o13p3 + gamma-linolenate => diphosphate + amp c10h12n5o7p + gamma-linolenoyl-coa | peroxisome | - | Acsl1 or Acsl3 or Acsl4 or Acsl5 or Acsl6 or Acsbg1 or Acsbg2 or LOC100773414 | -
RE3004M: Enoyl Coenzyme A Hydratase | h2o + trans-2-cis-8-tetradecadienoyl coenzyme a <=> (3s)-3-hydroxy-cis-8-tetradecenoyl coenzyme a | mitochondrion | - | Echs1 or Hadha or Ehhadh | -
RE3005M: 3-Hydroxyacyl Coenzyme A Dehydrogenase | nicotinamide adenine dinucleotide + (3s)-3-hydroxy-cis-8-tetradecenoyl coenzyme a <=> proton + nicotinamide adenine dinucleotide - reduced + 3-oxo-cis-8-tetradecenoyl coenzyme a | mitochondrion | - | Hadha or Ehhadh or Hadh or Hsd17b10 or Hadhb | -
RE3114R: Long-Chain-Fatty-Acid- Coenzyme A Ligase | coenzyme a + atp c10h12n5o13p3 + alpha-linolenic acid, c18:3, n-3 <=> amp c10h12n5o7p + diphosphate + (9Z,12Z,15Z-Octadecatrienoyl) coenzyme A | endoplasmic reticulum | - | Slc27a2 or Acsl3 | -
RE3174R | proton + 10z,13z,16z,19z-docosatetraenoyl coenzyme a + malonyl-coa => co2 + coenzyme a + 3-oxo-tetracosa-12,15,18,21-all-cis-tetraenoyl-coa | endoplasmic reticulum | - | Elovl1 or Elovl2 or Elovl3 or Elovl4 or Elovl5 or LOC100763438 or Elovl7 | -
RE3244R: RE3244 | proton + nicotinamide adenine dinucleotide phosphate - reduced + (2E,9Z)-octadecadienoyl-CoA(4-) <=> nicotinamide adenine dinucleotide phosphate + octadecenoyl-coa (n-c18:1coa) | endoplasmic reticulum | - | Tecr | -
RE3247M: Acyl Coenzyme A Oxidase | o2 + 25(s)-trihydroxycoprostanoyl coenzyme a => hydrogen peroxide + 3alpha,7alpha,12alpha-trihydroxy-5beta-cholest-24-enoyl coenzyme a | mitochondrion | - | Acox1 | -
RE3247X: Acyl Coenzyme A Oxidase | o2 + 25(s)-trihydroxycoprostanoyl coenzyme a => hydrogen peroxide + 3alpha,7alpha,12alpha-trihydroxy-5beta-cholest-24-enoyl-coa | peroxisome | - | Acox3 or Acox1 | -
r0311: Palmitate:CoA ligase (AMP-forming) Fatty acid metabolism EC:6.2.1.3 | coenzyme a + atp c10h12n5o13p3 + hexadecanoate (n-c16:0) => amp c10h12n5o7p + diphosphate + palmitoyl-coa (n-c16:0coa) | endoplasmic reticulum | 6.2.1.3 | Acsl4 or Acsl3 or Acsbg2 or Slc27a2 or Acsl1 or Acsl6 or Acsl5 | -
RE0580R: fatty-acyl-CoA elongase (n-C18:0CoA) | proton + palmitoyl-coa (n-c16:0coa) + malonyl-coa => co2 + coenzyme a + 3-oxooctadecanoyl-coa(4-) | endoplasmic reticulum | 2.3.1.199 | Elovl1 or Elovl7 or Elovl3 or Elovl4 | -
RE0581R: Hydroxysteroid 17-Beta Dehydrogenase 2 (n-C18:0CoA) | proton + nicotinamide adenine dinucleotide phosphate - reduced + 3-oxooctadecanoyl-coa(4-) <=> nicotinamide adenine dinucleotide phosphate + 3-hydroxyoctadecanoyl-coa(4-) | endoplasmic reticulum | 1.1.1.211, 1.1.1.330 | Hsd17b2 or Hsd17b12 | -
HACD180: Hydroxy-Acyl-CoA Dehydrogenase (n-C18:0CoA) | 3-hydroxyoctadecanoyl-coa(4-) <=> h2o + trans-octadec-2-enoyl-coa | endoplasmic reticulum | - | Hacd2 or Hacd1 | -
r0636: Octanoyl-CoA:L-carnitine O-octanoyltransferase EC:2.3.1.137 | coenzyme a + octanoyl carnitine => l-carnitine + octanoyl-coa (n-c8:0coa) | mitochondrion | - | Crat or Cpt2 | -
r0726: 3-hydroxyacyl-CoA dehydrogenase (n-C10:0) | nicotinamide adenine dinucleotide + (s)-3-hydroxydecanoyl-coa => proton + nicotinamide adenine dinucleotide - reduced + 3-oxodecanoyl-coa | mitochondrion | - | Hadha or Ehhadh or Hadh or Hsd17b10 or Hadhb | -
ACACT100m: acetyl-CoA C-acyltransferase (n-C10:0) | coenzyme a + 3-oxodecanoyl-coa => acetyl-coa + octanoyl-coa (n-c8:0coa) | mitochondrion | - | Acaa2 or Hadhb or Scp2 | -
r1251: EC:6.2.1.3 | coenzyme a + atp c10h12n5o13p3 + hexadecenoate (n-c16:1) => amp c10h12n5o7p + diphosphate + trans-hexadec-2-enoyl-coa | endoplasmic reticulum | - | Acsl4 or Acsl3 or Acsbg2 or Slc27a2 or Acsl1 or Acsl6 or Acsl5 | -
r1253: Long-Chain-Fatty-Acid---Coa Ligase | 8 proton + coenzyme a + stearidonic acid c18:4, n-3 + atp c10h12n5o13p3 => amp c10h12n5o7p + diphosphate + stearoyl-coa (n-c18:0coa) | endoplasmic reticulum | - | Slc27a1 or Slc27a4 or Acsl4 or Acsl3 or Acsbg2 or Slc27a2 or Acsl1 or Acsl6 or Acsl5 or Acsbg1 or Slc27a3 | -
r1255: EC:6.2.1.3 | coenzyme a + atp c10h12n5o13p3 + octadecenoate (n-c18:1) => amp c10h12n5o7p + diphosphate + octadecenoyl-coa (n-c18:1coa) | endoplasmic reticulum | - | Acsl4 or Acsl3 or Acsbg2 or Slc27a2 or Acsl1 or Acsl6 or Acsl5 | -
r1257: EC:6.2.1.3 | coenzyme a + atp c10h12n5o13p3 + Linoleic Acid => amp c10h12n5o7p + diphosphate + linoleic coenzyme a | endoplasmic reticulum | 6.2.1.3 | Acsl4 or Acsl3 or Acsbg2 or Slc27a2 or Acsl1 or Acsl6 or Acsl5 | -
r0438: linoleoyl-CoA:L-carnitine O-linoleoyltransferase | l-carnitine + linoleic coenzyme a <=> coenzyme a + linoleyl carnitine | endoplasmic reticulum | - | Cpt1a and Cpt2 | -
r1259: EC:6.2.1.3 | coenzyme a + atp c10h12n5o13p3 + alpha-linolenic acid, c18:3, n-3 => amp c10h12n5o7p + diphosphate + gamma-linolenoyl-coa | endoplasmic reticulum | - | Acsl4 or Acsl3 or Acsbg2 or Slc27a2 or Acsl1 or Acsl6 or Acsl5 | -
FAE2031: fatty-acyl-CoA elongase (n-C20:31CoA) | proton + gamma-linolenoyl-coa + malonyl-coa => co2 + coenzyme a + 3-oxo-dihomo-gama-linolenoyl-coa | endoplasmic reticulum | - | Elovl7 or Elovl5 | -
HSD2031: Hydroxysteroid 17-Beta Dehydrogenase 2 (n-C20:31CoA) | proton + nicotinamide adenine dinucleotide phosphate - reduced + 3-oxo-dihomo-gama-linolenoyl-coa <=> nicotinamide adenine dinucleotide phosphate + 3(s)-hydroxy-dihomo-gama-linolenoyl coenzyme a | endoplasmic reticulum | - | Hsd17b12 | -
HACD2031: Hydroxy-Acyl-CoA Dehydrogenase (n-C20:31CoA) | 3(s)-hydroxy-dihomo-gama-linolenoyl coenzyme a <=> h2o + (2E,8Z,11Z,14Z)-icosatetraenoyl-CoA(4-) | endoplasmic reticulum | - | Hacd3 or Hacd2 or Hacd1 or Hacd4 | -
r1260: EC:6.2.1.3 | coenzyme a + atp c10h12n5o13p3 + gamma-linolenic acid => amp c10h12n5o7p + diphosphate + gamma-linolenoyl-coa | endoplasmic reticulum | - | Acsl4 or Acsl3 or Acsbg2 or Slc27a2 or Acsl1 or Acsl6 or Acsl5 | -
r1262: EC:6.2.1.3 | coenzyme a + atp c10h12n5o13p3 + arachidonic acid => amp c10h12n5o7p + diphosphate + c20:4-coa | endoplasmic reticulum | 6.2.1.15 | Acsl4 or Acsl3 or Acsbg2 or Slc27a2 or Acsl1 or Acsl6 or Acsl5 | -
TECR201: Trans-2,3-Enoyl-CoA Reductase (n-C20:1CoA) | proton + nicotinamide adenine dinucleotide phosphate - reduced + trans,cis-2,11-eicosadienoyl-coa <=> nicotinamide adenine dinucleotide phosphate + cis-13-eicosenoyl-coa | endoplasmic reticulum | - | Tecr or Tecrl | -
FAE221: fatty-acyl-CoA elongase (n-C22:1CoA) | proton + malonyl-coa + cis-13-eicosenoyl-coa => co2 + coenzyme a + 3-oxo-13cis-docosenoyl-coa | endoplasmic reticulum | - | Elovl1 or Elovl7 or Elovl5 or Elovl4 or Elovl3 or Elovl2 or LOC100763438 | -
r0430: Malonoyl-CoA:L-carnitine O-malonoyltransferase | proton + l-carnitine + malonyl-coa <=> coenzyme a + Malonylcarnitine | endoplasmic reticulum | - | Cpt1a or Cpt2 | -
r0432: Malonoyl-CoA:L-carnitine O-malonoyltransferase | coenzyme a + Malonylcarnitine => proton + l-carnitine + malonyl coa c24h33n7o19p3s | mitochondrion | - | Crat or Cpt2 | -
MCDm: Malonyl-CoA Decarboxylase, mitochondrial | proton + malonyl coa c24h33n7o19p3s => acetyl-coa + co2 | mitochondrion | 4.1.1.9 | Mlycd | -
r0433: Malonoyl-CoA:L-carnitine O-malonoyltransferase | coenzyme a + Malonylcarnitine => proton + l-carnitine + malonyl coa c24h33n7o19p3s | peroxisome | - | Crat or Crot | -
CSNAT2x: carnitine dimethyl nonanoyl transferase, revsible, peroxisomal | l-carnitine + 4,8 dimethylnonanoyl-coa <=> coenzyme a + 4,8 dimethylnonanoyl carnitine | peroxisome | - | Crat or Crot | -
CSNAT3x: carnitine O-aceyltransferase, peroxisomal | l-carnitine + propanoyl-coa <=> coenzyme a + propionyl-carnitine | peroxisome | - | Crat | -
r0440: linoleoyl-CoA:L-carnitine O-linoleoyltransferase | l-carnitine + linoleic coenzyme a => coenzyme a + linoleyl carnitine | peroxisome | - | Cpt1a and Cpt2 | -
MCDp: Malonyl-CoA Decarboxylase peroxisomal | proton + malonyl coa c24h33n7o19p3s => acetyl-coa + co2 | peroxisome | 4.1.1.9 | Mlycd | -
ACOATE1813m: mitochondrial acyl-CoA thioesterase (C18:13) | h2o + linoleic coenzyme a => coenzyme a + proton + Linoleic Acid | mitochondrion | - | Acot7 or Acot11 or Acot13 or Them4 or Them5 | -
RE1514M: Long-Chain-Fatty-Acid- Coenzyme A Ligase | coenzyme a + atp c10h12n5o13p3 + Linoleic Acid <=> amp c10h12n5o7p + diphosphate + linoleic coenzyme a | mitochondrion | - | Acsl4 or Acsl3 or Acsl1 or Acsl5 or Acsl6 | -
ACOATE1813p: peroxisomal acyl-CoA thioesterase (C18:13) | h2o + linoleic coenzyme a => proton + coenzyme a + Linoleic Acid | peroxisome | - | Them5 or LOC100773433 | -
FACOAL1821x: fatty-acid--CoA ligase (n-C18:21) | coenzyme a + atp c10h12n5o13p3 + Linoleic Acid => diphosphate + amp c10h12n5o7p + linoleic coenzyme a | peroxisome | - | Acsl1 or Acsl3 or Acsl4 or Acsl5 or Acsl6 or Acsbg1 or Acsbg2 or LOC100773414 | -
ACOATE1832p: peroxisomal acyl-CoA thioesterase (C18:32) | h2o + (9Z,12Z,15Z-Octadecatrienoyl) coenzyme A => proton + coenzyme a + alpha-linolenate | peroxisome | - | Them5 or LOC100773433 | -
FACOAL1832x: fatty-acid--CoA ligase (n-C18:32) | coenzyme a + atp c10h12n5o13p3 + alpha-linolenate => diphosphate + amp c10h12n5o7p + (9Z,12Z,15Z-Octadecatrienoyl) coenzyme A | peroxisome | - | Acsl1 or Acsl3 or Acsl4 or Acsl5 or Acsl6 or Acsbg1 or Acsbg2 or LOC100773414 | -
ACOATE2031p: peroxisomal acyl-CoA thioesterase (C20:31) | h2o + dihomo-gamma-linolenyl coenzyme a => proton + coenzyme a + dihomo-gamma-linolenic acid (n-6) | peroxisome | - | Them5 or LOC100773433 | -
FACOAL203x: fatty-acid--CoA ligase (n-C20:3) | coenzyme a + atp c10h12n5o13p3 + dihomo-gamma-linolenic acid (n-6) => diphosphate + amp c10h12n5o7p + dihomo-gamma-linolenyl coenzyme a | peroxisome | - | Acsl1 or Acsl3 or Acsl4 or Acsl5 or Acsl6 or Acsbg2 or LOC100773414 | -
AMACRPRISTp: alpha-Methylacyl-CoA racemase (pristanoyl-CoA) | pristanoyl-coa; 2,6,10,14-tetramethylpentadecanoyl-coa <=> (2s)-pristanoyl coenzyme a | peroxisome | - | LOC100758278 | -
RE2759X: Alpha-Methylacyl Coenzyme A Racemase | (2s)-pristanoyl coenzyme a <=> (2r)-pristanoyl coenzyme a | peroxisome | - | LOC100758278 | -
HMR_3491: Alpha-Methylacyl Coenzyme A Racemase | (2r)-pristanoyl coenzyme a <=> pristanoyl-coa; 2,6,10,14-tetramethylpentadecanoyl-coa | peroxisome | - | LOC100758278 | -
ETF: electron transfer flavoprotein | flavin adenine dinucleotide reduced + electron transfer flavoprotein oxidized => flavin adenine dinucleotide oxidized + electron transfer flavoprotein reduced | mitochondrion | - | Etfa and Etfb | -
ETFQO: Electron transfer flavoprotein-ubiquinone oxidoreductase | ubiquinone-10 + electron transfer flavoprotein reduced => ubiquinol-10 + electron transfer flavoprotein oxidized | mitochondrion | - | Etfdh | -
FACOAL1821: fatty-acid--CoA ligase | atp c10h12n5o13p3 + coenzyme a + Linoleic Acid => amp c10h12n5o7p + diphosphate + linoleic coenzyme a | cytosol | 6.2.1.3 | Acsl1 or Acsl3 or Acsbg1 or Acsl4 or Acsl6 or LOC100772169 or Acsbg2 or Acsl5 or LOC100773414 or Slc27a3 | -
HMR_0398: acyl-CoA thioesterase (C18:13) | h2o + linoleic coenzyme a => proton + coenzyme a + Linoleic Acid | cytosol | - | Acot7 or Acot11 or Acot13 or LOC100773433 | -
FACOAL1831: fatty-acid--CoA ligase | atp c10h12n5o13p3 + coenzyme a + gamma-linolenic acid => amp c10h12n5o7p + diphosphate + gamma-linolenoyl-coa | cytosol | - | Acsl1 or Acsl3 or Acsbg1 or Acsl4 or Acsl6 or LOC100772169 or Acsbg2 or Acsl5 or LOC100773414 or Slc27a3 | -
HMR_0402: acyl-CoA thioesterase (C18:31) | h2o + gamma-linolenoyl-coa => proton + coenzyme a + gamma-linolenic acid | cytosol | - | Acot7 or Acot11 or Acot13 or LOC100773433 | -
FACOAL200: fatty-acid--CoA ligase | atp c10h12n5o13p3 + coenzyme a + arachidic acid => amp c10h12n5o7p + diphosphate + arachidyl coenzyme a | cytosol | - | Acsl1 or Acsl3 or Acsl4 or Acsl5 or Acsl6 or Acsbg2 or LOC100773414 | -
RE0577C: acyl-CoA thioesterase (C20:0) | h2o + arachidyl coenzyme a => proton + coenzyme a + arachidic acid | cytosol | - | Acot7 or Acot13 or LOC100773433 | -
FACOAL203: fatty-acid--CoA ligase | atp c10h12n5o13p3 + coenzyme a + dihomo-gamma-linolenic acid (n-6) => amp c10h12n5o7p + diphosphate + dihomo-gamma-linolenyl coenzyme a | cytosol | - | Acsl1 or Acsl3 or Acsl4 or Acsl5 or Acsl6 or Acsbg2 or LOC100773414 | -
HMR_0406: acyl-CoA thioesterase (C20:31) | h2o + dihomo-gamma-linolenyl coenzyme a => proton + coenzyme a + dihomo-gamma-linolenic acid (n-6) | cytosol | - | Acot7 or Acot11 or Acot13 or LOC100773433 | -
HMR_2380: HMR 2380 | proton + o2 + nicotinamide adenine dinucleotide phosphate - reduced + dihomo-gamma-linolenyl coenzyme a => 2 h2o + nicotinamide adenine dinucleotide phosphate + c20:4-coa | cytosol | - | Fads2 or Fads1 or Fads3 | -
HMR_0410: acyl-CoA thioesterase (C20:4) | h2o + c20:4-coa => proton + coenzyme a + arachidonic acid | cytosol | - | Acot7 or Acot11 or Acot13 or LOC100773433 | -
FACOAL204: fatty-acid--CoA ligase | atp c10h12n5o13p3 + coenzyme a + arachidonic acid => amp c10h12n5o7p + diphosphate + c20:4-coa | cytosol | 6.2.1.15 | Acsl1 or Acsl5 or Acsl6 | -
FACOAL2042: fatty-acid--CoA ligase | atp c10h12n5o13p3 + coenzyme a + eicosatetranoic acid => amp c10h12n5o7p + diphosphate + eicosatetranoyl coenzyme a | cytosol | - | Acsl1 or Acsl3 or Acsl4 or Acsl5 or Acsl6 or Acsbg1 or Slc27a6 | -
HMR_0358: Palmitoyl Coenzyme A Hydrolase | h2o + eicosatetranoyl coenzyme a => proton + coenzyme a + eicosatetranoic acid | cytosol | - | LOC100753222 or LOC100753824 or Acot7 or Baat or LOC100756541 or Them5 or Them4 or LOC100772859 or LOC100773433 or LOC118238884 | -
HMR_2484: HMR 2484 | proton + o2 + nicotinamide adenine dinucleotide phosphate - reduced + eicosatetranoyl coenzyme a => 2 h2o + nicotinamide adenine dinucleotide phosphate + timnodonyl coenzyme a | cytosol | - | Fads2 or Fads1 or Fads3 | -
HMR_0362: Palmitoyl Coenzyme A Hydrolase | h2o + timnodonyl coenzyme a => proton + coenzyme a + 5,8,11,14,17-eicosapentenoic acid | cytosol | - | LOC100753222 or LOC100753824 or Acot7 or Baat or LOC100756541 or Them5 or Them4 or LOC100772859 or LOC100773433 or LOC118238884 | -
FACOAL205: fatty-acid--CoA ligase | atp c10h12n5o13p3 + coenzyme a + 5,8,11,14,17-eicosapentenoic acid => amp c10h12n5o7p + diphosphate + timnodonyl coenzyme a | cytosol | - | Acsl1 or Acsl3 or Acsl4 or Acsl5 or Acsl6 or Acsbg1 or Slc27a6 | -
HMR_2581: Prostaglandin-Endoperoxide Synthase | proton + 2 o2 + nicotinamide adenine dinucleotide phosphate - reduced + 5,8,11,14,17-eicosapentenoic acid => h2o + nicotinamide adenine dinucleotide phosphate + pgh3 | cytosol | - | Ptgs2 or Ptgs1 or Tbcb | -
FACOAL2251: fatty-acid--CoA ligase | atp c10h12n5o13p3 + coenzyme a + docosa-4,7,10,13,16-pentaenoic acid (n-6) => amp c10h12n5o7p + diphosphate + docosa-4,7,10,13,16-pentaenoyl coenzyme a | cytosol | - | Acsl1 or Acsl3 or Slc27a2 or Slc27a2 or Acsl4 or Acsl6 or LOC100772169 or Acsbg2 or Acsl5 or LOC100773414 | -
HMR_0426: Palmitoyl Coenzyme A Hydrolase | h2o + docosa-4,7,10,13,16-pentaenoyl coenzyme a => proton + coenzyme a + docosa-4,7,10,13,16-pentaenoic acid (n-6) | cytosol | - | LOC100753222 or LOC100753824 or Acot7 or Baat or LOC100756541 or Them5 or Them4 or LOC100772859 or LOC100773433 or LOC118238884 | -
FACOAL2252: fatty-acid--CoA ligase | atp c10h12n5o13p3 + coenzyme a + clupanodonic acid => amp c10h12n5o7p + diphosphate + clupanodonyl coa | cytosol | - | Acsl1 or Acsl3 or Slc27a2 or Slc27a2 or Acsl4 or Acsl6 or LOC100772169 or Acsbg2 or Acsl5 or LOC100773414 | -
HMR_0366: Palmitoyl Coenzyme A Hydrolase | h2o + clupanodonyl coa => proton + coenzyme a + clupanodonic acid | cytosol | - | LOC100753222 or LOC100753824 or Acot7 or Baat or LOC100756541 or Them5 or Them4 or LOC100772859 or LOC100773433 or LOC118238884 | -
FACOAL226: fatty-acid--CoA ligase | atp c10h12n5o13p3 + coenzyme a + cervonic acid, c22:6 n-3 => amp c10h12n5o7p + diphosphate + cervonyl coenzyme a | cytosol | - | Acsl3 or Acsl1 | -
HMR_0378: acyl-coenzyme A thioesterase (n-C22:6CoA) | h2o + cervonyl coenzyme a => proton + coenzyme a + cervonic acid, c22:6 n-3 | cytosol | - | Acot7 or Acot11 or Acot13 or LOC100773433 | -
FACOAL240: fatty-acid--CoA ligase | atp c10h12n5o13p3 + coenzyme a + lignoceric acid => amp c10h12n5o7p + diphosphate + Lignoceroyl coenzyme A | cytosol | - | Acsf3 or Slc27a1 or Acsbg2 or LOC100773414 or Slc27a2 or Slc27a3 or Slc27a4 or Slc27a5 or Slc27a6 | -
RE0579C: acyl-CoA thioesterase (C24:0) | h2o + Lignoceroyl coenzyme A => proton + coenzyme a + lignoceric acid | cytosol | - | Acot7 or Acot11 or Acot13 or LOC100773433 or Acot6 | -
FACOAL241: fatty-acid--CoA ligase | atp c10h12n5o13p3 + coenzyme a + nervonic acid => amp c10h12n5o7p + diphosphate + nervonyl coenzyme a | cytosol | - | Slc27a1 or Slc27a2 or Slc27a3 or Slc27a4 or Slc27a5 or Slc27a6 | -
RE3237C: acyl-coenzyme A thioesterase (n-C24:1CoA) | h2o + nervonyl coenzyme a => proton + coenzyme a + nervonic acid | cytosol | - | Acot7 or Acot11 or Acot13 or LOC100773433 | -
FACOAL244_1: fatty-acid--CoA ligase | atp c10h12n5o13p3 + coenzyme a + tetracosatetraenoic acid n-6 => amp c10h12n5o7p + diphosphate + tetracosatetraenoyl coenzyme a | cytosol | - | Slc27a1 or Slc27a2 or Slc27a3 or Slc27a4 or Slc27a5 or Slc27a6 | -
HMR_0418: Palmitoyl Coenzyme A Hydrolase | h2o + tetracosatetraenoyl coenzyme a => proton + coenzyme a + tetracosatetraenoic acid n-6 | cytosol | - | LOC100753222 or LOC100753824 or Acot7 or Baat or LOC100756541 or Them5 or Them4 or LOC100772859 or LOC100773433 or LOC118238884 | -
FACOAL245_1: fatty-acid--CoA ligase | atp c10h12n5o13p3 + coenzyme a + tetracosapentaenoic acid, n-6 => amp c10h12n5o7p + diphosphate + tetracosapentaenoyl coenzyme a, n-6 | cytosol | - | Slc27a1 or Slc27a2 or Slc27a3 or Slc27a4 or Slc27a5 or Slc27a6 | -
HMR_0422: Palmitoyl Coenzyme A Hydrolase | h2o + tetracosapentaenoyl coenzyme a, n-6 => proton + coenzyme a + tetracosapentaenoic acid, n-6 | cytosol | - | LOC100753222 or LOC100753824 or Acot7 or Baat or LOC100756541 or Them5 or Them4 or LOC100772859 or LOC100773433 or LOC118238884 | -
FACOAL245_2: fatty-acid--CoA ligase | atp c10h12n5o13p3 + coenzyme a + tetracosapentaenoic acid, n-3 => amp c10h12n5o7p + diphosphate + tetracosapentaenoyl coenzyme a, n-3 | cytosol | - | Slc27a1 or Slc27a2 or Slc27a3 or Slc27a4 or Slc27a5 or Slc27a6 | -
HMR_0370: Palmitoyl Coenzyme A Hydrolase | h2o + tetracosapentaenoyl coenzyme a, n-3 => proton + coenzyme a + tetracosapentaenoic acid, n-3 | cytosol | - | LOC100753222 or LOC100753824 or Acot7 or Baat or LOC100756541 or Them5 or Them4 or LOC100772859 or LOC100773433 or LOC118238884 | -
FACOAL246_1: fatty-acid--CoA ligase | atp c10h12n5o13p3 + coenzyme a + tetracosahexaenoic acid, n-3 => amp c10h12n5o7p + diphosphate + tetracosahexaenoyl coenzyme a | cytosol | - | Slc27a1 or Slc27a2 or Slc27a3 or Slc27a4 or Slc27a5 or Slc27a6 | -
HMR_0374: Palmitoyl Coenzyme A Hydrolase | h2o + tetracosahexaenoyl coenzyme a => proton + coenzyme a + tetracosahexaenoic acid, n-3 | cytosol | - | LOC100753222 or LOC100753824 or Acot7 or Baat or LOC100756541 or Them5 or Them4 or LOC100772859 or LOC100773433 or LOC118238884 | -
HMR_0241: Long-Chain-Fatty-Acid Coenzyme A Ligase | atp c10h12n5o13p3 + coenzyme a + 10z-heptadecenoic acid <=> amp c10h12n5o7p + diphosphate + 10z-heptadecenoyl coenzyme a | cytosol | - | Acsl4 or Acsbg1 or Acsl3 or Acsbg2 or Slc27a2 or Acsl1 or Acsl6 or Acsl5 | -
HMR_0242: Palmitoyl Coenzyme A Hydrolase | h2o + 10z-heptadecenoyl coenzyme a => proton + coenzyme a + 10z-heptadecenoic acid | cytosol | - | LOC100753222 or LOC100753824 or Acot7 or Baat or LOC100756541 or Them5 or Them4 or LOC100772859 or LOC100773433 or LOC118238884 | -
HMR_0245: Long-Chain-Fatty-Acid Coenzyme A Ligase | atp c10h12n5o13p3 + coenzyme a + 9z-heptadecenoic acid <=> amp c10h12n5o7p + diphosphate + 9z-heptadecenoyl coenzyme a | cytosol | - | Acsl4 or Acsbg1 or Acsl3 or Acsbg2 or Slc27a2 or Acsl1 or Acsl6 or Acsl5 | -
HMR_0246: Palmitoyl Coenzyme A Hydrolase | h2o + 9z-heptadecenoyl coenzyme a => proton + coenzyme a + 9z-heptadecenoic acid | cytosol | - | LOC100753222 or LOC100753824 or Acot7 or Baat or LOC100756541 or Them5 or Them4 or LOC100772859 or LOC100773433 or LOC118238884 | -
HMR_0327: Long-Chain-Fatty-Acid Coenzyme A Ligase | atp c10h12n5o13p3 + coenzyme a + tricosanoic acid <=> amp c10h12n5o7p + diphosphate + tricosanoyl coenzyme a | cytosol | - | Acsl4 or Acsbg1 or Acsl3 or Acsbg2 or Slc27a2 or Acsl1 or Acsl6 or Acsl5 | -
HMR_0328: Palmitoyl Coenzyme A Hydrolase | h2o + tricosanoyl coenzyme a => proton + coenzyme a + tricosanoic acid | cytosol | - | LOC100753222 or LOC100753824 or Acot7 or Baat or LOC100756541 or Them5 or Them4 or LOC100772859 or LOC100773433 or LOC118238884 | -
HMR_0393: Long-Chain-Fatty-Acid Coenzyme A Ligase | atp c10h12n5o13p3 + coenzyme a + 12z,15z,18z,21z-tetracosatetraenoic acid <=> amp c10h12n5o7p + diphosphate + all-cis-12,15,18,21-tetracosatetraenoyl-coa | cytosol | - | Acsl4 or Acsbg1 or Acsl3 or Acsbg2 or Slc27a2 or Acsl1 or Acsl6 or Acsl5 | -
HMR_0394: Palmitoyl Coenzyme A Hydrolase | h2o + all-cis-12,15,18,21-tetracosatetraenoyl-coa => proton + coenzyme a + 12z,15z,18z,21z-tetracosatetraenoic acid | cytosol | - | LOC100753222 or LOC100753824 or Acot7 or Baat or LOC100756541 or Them5 or Them4 or LOC100772859 or LOC100773433 or LOC118238884 | -
HMR_0429: Long-Chain-Fatty-Acid Coenzyme A Ligase | atp c10h12n5o13p3 + coenzyme a + 11z,14z-eicosadienoic acid <=> amp c10h12n5o7p + diphosphate + cis,cis-11,14-eicosadienoyl-coa | cytosol | - | Acsl4 or Acsbg1 or Acsl3 or Acsbg2 or Slc27a2 or Acsl1 or Acsl6 or Acsl5 | -
HMR_0430: Palmitoyl Coenzyme A Hydrolase | h2o + cis,cis-11,14-eicosadienoyl-coa => proton + coenzyme a + 11z,14z-eicosadienoic acid | cytosol | - | LOC100753222 or LOC100753824 or Acot7 or Baat or LOC100756541 or Them5 or Them4 or LOC100772859 or LOC100773433 or LOC118238884 | -
HMR_0433: Long-Chain-Fatty-Acid Coenzyme A Ligase | atp c10h12n5o13p3 + coenzyme a + 13z,16z-docosadienoic acid <=> amp c10h12n5o7p + diphosphate + 13z,16z-docosadienoyl coenzyme a | cytosol | - | Acsl4 or Acsbg1 or Acsl3 or Acsbg2 or Slc27a2 or Acsl1 or Acsl6 or Acsl5 | -
HMR_0434: Palmitoyl Coenzyme A Hydrolase | h2o + 13z,16z-docosadienoyl coenzyme a => proton + coenzyme a + 13z,16z-docosadienoic acid | cytosol | - | LOC100753222 or LOC100753824 or Acot7 or Baat or LOC100756541 or Them5 or Them4 or LOC100772859 or LOC100773433 or LOC118238884 | -